De Novo Triacylglycerol Biosynthesis TG(10:0/i-14:0/i-21:0) (SMP0108871, PW109914)

Organism: Bos taurus
Category: Metabolic

Steps
1. NADH + Dihydroxyacetone phosphate + Hydrogen Ion => NAD + Glycerol 3-phosphate; catalysed by Glycerol-3-phosphate dehydrogenase [NAD(+)], cytoplasmic (GPD1)
2. Decanoyl-CoA + Glycerol 3-phosphate => Coenzyme A + LPA(10:0/0:0); catalysed by Dihydroxyacetone phosphate acyltransferase (GNPAT)
3. Transport: LPA(10:0/0:0) [Mitochondrial Outer Membrane] => LPA(10:0/0:0) [Endoplasmic Reticulum Membrane]
4. LPA(10:0/0:0) + Isotetradecanoyl-CoA => Coenzyme A + PA(10:0/i-14:0); catalysed by 1-acyl-sn-glycerol-3-phosphate acyltransferase alpha (AGPAT1)
5. Water + PA(10:0/i-14:0) => DG(10:0/i-14:0/0:0) + Phosphate; catalysed by Lipin 1 (LPIN1)
6. DG(10:0/i-14:0/0:0) + Isoheneicosanoyl-CoA => Coenzyme A + TG(10:0/i-14:0/i-21:0); catalysed by Diacylglycerol O-acyltransferase 1 (DGAT1)

Linked pathways
Glycolysis via Dihydroxyacetone phosphate

Proteins
Glycerol-3-phosphate dehydrogenase [NAD(+)], cytoplasmic (GPD1, Q5EA88); Dihydroxyacetone phosphate acyltransferase (GNPAT, A4IF87); Lipin 1 (LPIN1, E1BPE8); Diacylglycerol O-acyltransferase 1 (DGAT1, Q8MK44); 1-acyl-sn-glycerol-3-phosphate acyltransferase alpha (AGPAT1, Q95JH2)

Metabolites
Coenzyme A; DG(10:0/i-14:0/0:0); Decanoyl-CoA; Dihydroxyacetone phosphate; Glycerol 3-phosphate; Hydrogen Ion; Isoheneicosanoyl-CoA; Isotetradecanoyl-CoA; LPA(10:0/0:0); NAD; NADH; PA(10:0/i-14:0); Phosphate; TG(10:0/i-14:0/i-21:0); Water

Summary
A triglyceride (TG, triacylglycerol, TAG, or triacylglyceride) is an ester derived from glycerol and three fatty acids. Triglycerides are the main constituents of body fat in humans and other animals, as well as vegetable fat. They are also present in the blood to enable the bidirectional transference of adipose fat and blood glucose from the liver, and are a major component of human skin oils (Wikipedia). De novo biosynthesis of triglycerides is also known as the phosphatidic acid pathway, and it is mainly associated with the liver and adipose tissue. All membrane-localized enzymes are coloured dark green in the image. First, dihydroxyacetone phosphate (or glycerone phosphate) from glycolysis is used by the cytosolic enzyme glycerol-3-phosphate dehydrogenase [NAD(+)] to synthesize sn-glycerol 3-phosphate. Second, the mitochondrial outer membrane enzyme glycerol-3-phosphate acyltransferase esterifies an acyl-group to the sn-1 position of sn-glycerol 3-phosphate to form 1-acyl-sn-glycerol 3-phosphate (lysophosphatidic acid or LPA). The next three steps are localized to the endoplasmic reticulum membrane. The enzyme 1-acyl-sn-glycerol-3-phosphate acyltransferase converts LPA into phosphatidic acid (1,2-diacyl-sn-glycerol 3-phosphate) by esterifying an acyl-group to the sn-2 position of the glycerol backbone. Next, magnesium-dependent phosphatidate phosphatase catalyzes the conversion of phosphatidic acid into diacylglycerol. Last, the enzyme diacylglycerol O-acyltransferase synthesizes triacylglycerol from diacylglycerol and a fatty acyl-CoA.